A KEGG organism pathway
Organism: Brucella microti (Prokaryotes > Bacteria > Alphaproteobacteria > Brucella) (part 2 of 2)
Derived from the reference map by orthology, which does not show that the pathway is active here.

## Further reactions
Acetyl-CoA <=> Malonyl-CoA. ATP + Acetyl-CoA + HCO3- <=> ADP + Orthophosphate + Malonyl-CoA (R00742, EC 6.4.1.2). Catalysed by acetyl-CoA carboxylase, biotin carboxylase subunit: accC (BMI_I905); acetyl-CoA carboxylase carboxyl transferase subunit alpha: accA (BMI_I2053); acetyl-CoA carboxylase carboxyl transferase subunit beta: accD (BMI_I2129); acetyl-CoA carboxylase biotin carboxyl carrier protein: accB (BMI_I906).
Acetaldehyde <=> Acetate. Acetaldehyde + NAD+ + H2O <=> Acetate + NADH + H+ (R00710, EC 1.2.1.3). Catalysed by aldehyde dehydrogenase (NAD+): BMI_II1007, BMI_II669.
Acetate <=> Acetyl-CoA. ATP + Acetate + CoA <=> AMP + Diphosphate + Acetyl-CoA (R00235, EC 6.2.1.1). Catalysed by acetyl-CoA synthetase: BMI_I1827, BMI_II447.
Acetaldehyde <=> Acetate. Acetaldehyde + NADP+ + H2O <=> Acetate + NADPH + H+ (R00711, EC 1.2.1.-). Catalysed by aldehyde dehydrogenase: BMI_I206.
Malonyl-CoA <=> Dodecanoyl-[acyl-carrier protein]. Malonyl-CoA + Acetyl-CoA <=> Dodecanoyl-[acyl-carrier protein] (R11671). Catalysed by 3-oxoacyl-[acyl-carrier protein] reductase: fabG-1 (BMI_I460), BMI_II1006, BMI_II30, BMI_II393, BMI_II770; enoyl-[acyl-carrier protein] reductase I: fabI-2 (BMI_I2192), fabI (BMI_I424); [acyl-carrier-protein] S-malonyltransferase: fabD.
L-Aspartate <=> Oxaloacetate. L-Aspartate + 2-Oxoglutarate <=> Oxaloacetate + L-Glutamate (R00355, EC 2.6.1.1). Catalysed by aspartate aminotransferase: aspC.
Oxaloacetate <=> Phosphoenolpyruvate. ATP + Oxaloacetate <=> ADP + Phosphoenolpyruvate + CO2 (R00341, EC 4.1.1.49). Catalysed by phosphoenolpyruvate carboxykinase (ATP): pckA (BMI_I2111).
Phosphoenolpyruvate + Glycerone <=> Pyruvate + Glycerone phosphate (R01012, EC 2.7.1.121). Catalysed by phosphoenolpyruvate---glycerone phosphotransferase subunit DhaK: BMI_I1644, BMI_I1646.
Pyruvate <=> Phosphoenolpyruvate. ATP + Pyruvate <=> ADP + Phosphoenolpyruvate (R00200, EC 2.7.1.40). Catalysed by pyruvate kinase: pyk (BMI_I1767).
Pyruvate <=> Acetyl-CoA. Pyruvate + CoA + NAD+ <=> Acetyl-CoA + CO2 + NADH + H+ (R00209, EC 1.2.1.104). Catalysed by pyruvate dehydrogenase E1 component subunit alpha: pdhA (BMI_I1141); pyruvate dehydrogenase E1 component subunit beta: pdhB (BMI_I1140); dihydrolipoyl dehydrogenase: lpdA-1, lpdA-2, lpdA-3; pyruvate dehydrogenase E2 component (dihydrolipoyllysine-residue acetyltransferase): BMI_II33.
4-Coumarate <=> 4-Hydroxystyrene. 4-Coumarate <=> 4-Hydroxystyrene + CO2 (R02952, EC 4.1.1.102). Catalysed by flavin prenyltransferase: BMI_II287.
L-Tyrosine <=> 3-(4-Hydroxyphenyl)pyruvate. L-Tyrosine + 2-Oxoglutarate <=> 3-(4-Hydroxyphenyl)pyruvate + L-Glutamate (R00734, EC 2.6.1.1, 2.6.1.9). Catalysed by aspartate aminotransferase: aspC; histidinol-phosphate aminotransferase: hisC, BMI_I634.
Dimethylallyl diphosphate <=> tRNA containing 6-isopentenyladenosine. Dimethylallyl diphosphate + tRNA adenine <=> Diphosphate + tRNA containing 6-isopentenyladenosine (R01122, EC 2.5.1.75). Catalysed by tRNA dimethylallyltransferase: miaA (BMI_I1401).
Dimethylallyl diphosphate <=> 1-Hydroxy-2-methyl-2-butenyl 4-diphosphate. Dimethylallyl diphosphate + 2 Oxidized ferredoxin + H2O <=> 1-Hydroxy-2-methyl-2-butenyl 4-diphosphate + 2 Reduced ferredoxin + 2 H+ (R08210, EC 1.17.7.4). Catalysed by 4-hydroxy-3-methylbut-2-en-1-yl diphosphate reductase: lytB.
Menaquinone <=> Menaquinol. Menaquinone + H+ + NADH <=> Menaquinol + NAD+ (R02964, EC 1.6.5.2). Catalysed by NAD(P)H dehydrogenase (quinone): wrbA (BMI_I1053).
Isochorismate <=> (2S,3S)-2,3-Dihydro-2,3-dihydroxybenzoate. Isochorismate + H2O <=> (2S,3S)-2,3-Dihydro-2,3-dihydroxybenzoate + Pyruvate (R03037, EC 3.3.2.1). Catalysed by bifunctional isochorismate lyase / aryl carrier protein: entB (BMI_II14).
(2S,3S)-2,3-Dihydro-2,3-dihydroxybenzoate <=> 2,3-Dihydroxybenzoate. (2S,3S)-2,3-Dihydro-2,3-dihydroxybenzoate + NAD+ <=> 2,3-Dihydroxybenzoate + NADH + H+ (R01505, EC 1.3.1.28). Catalysed by 2,3-dihydro-2,3-dihydroxybenzoate dehydrogenase: entA (BMI_II13).
2,3-Dihydroxybenzoate <=> Enterochelin. 6 ATP + 3 2,3-Dihydroxybenzoate + 3 L-Serine <=> Enterochelin + 6 AMP + 6 Diphosphate (R07644, EC 6.3.2.14). Catalysed by bifunctional isochorismate lyase / aryl carrier protein: entB; enterobactin synthetase component D / holo-[acyl-carrier protein] synthase: entD (BMI_II12); 2,3-dihydroxybenzoate---[aryl-carrier protein] ligase: entE (BMI_II15); L-serine---[L-seryl-carrier protein] ligase: entF (BMI_II17).
Phylloquinol <=> Phylloquinone. Phylloquinone + NADH + H+ <=> Phylloquinol + NAD+ (R03816, EC 1.6.5.2). Catalysed by NAD(P)H dehydrogenase (quinone): wrbA.
2-Oxoglutarate <=> Succinyl-CoA. 2-Oxoglutarate + CoA + NAD+ <=> Succinyl-CoA + CO2 + NADH + H+ (R08549, EC 1.2.1.105). Catalysed by 2-oxoglutarate dehydrogenase E1 component: sucA (BMI_I1945); dihydrolipoyl dehydrogenase: lpdA-1, lpdA-2, lpdA-3; 2-oxoglutarate dehydrogenase E2 component (dihydrolipoamide succinyltransferase): sucB (BMI_I1944).
L-Glutamate <=> 2-Oxoglutarate. 2 L-Glutamate + NADP+ <=> L-Glutamine + 2-Oxoglutarate + NADPH + H+ (R00114, EC 1.4.1.13). Catalysed by glutamate synthase (NADPH) large chain: gltB (BMI_II56); glutamate synthase (NADPH) small chain: gltD (BMI_II57).
L-Glutamate <=> L-Glutamyl 5-phosphate. ATP + L-Glutamate <=> ADP + L-Glutamyl 5-phosphate (R00239, EC 2.7.2.11). Catalysed by glutamate 5-kinase: proB (BMI_I1860).
L-Glutamate <=> N-Acetyl-L-glutamate. Acetyl-CoA + L-Glutamate <=> CoA + N-Acetyl-L-glutamate (R00259, EC 2.3.1.1). Catalysed by glutamate N-acetyltransferase / amino-acid N-acetyltransferase: argJ (BMI_I1963).
N-Acetyl-L-glutamate <=> N-Acetyl-L-glutamate 5-phosphate. ATP + N-Acetyl-L-glutamate <=> ADP + N-Acetyl-L-glutamate 5-phosphate (R02649, EC 2.7.2.8). Catalysed by acetylglutamate kinase: argB (BMI_II1019).
Uroporphyrinogen I <=> Coproporphyrinogen I. Uroporphyrinogen I <=> Coproporphyrinogen I + 4 CO2 (R04972, EC 4.1.1.37). Catalysed by uroporphyrinogen decarboxylase: hemE.
Heme <=> Heme O. Heme + H2O + trans,trans-Farnesyl diphosphate <=> Heme O + Diphosphate (R07411, EC 2.5.1.141). Catalysed by heme o synthase: ctaB (BMI_I471).
Heme O <=> Heme A. Heme O + H2O + 2 Acceptor <=> Heme A + 2 Reduced acceptor (R07412, EC 1.17.99.9). Catalysed by heme a synthase: BMI_I787.
3-Phospho-D-glycerate <=> 3-Phospho-D-glyceroyl phosphate. ATP + 3-Phospho-D-glycerate <=> ADP + 3-Phospho-D-glyceroyl phosphate (R01512, EC 2.7.2.3). Catalysed by phosphoglycerate kinase: pgk (BMI_I1748).
3-Phospho-D-glycerate <=> 3-Phosphonooxypyruvate. 3-Phospho-D-glycerate + NAD+ <=> 3-Phosphonooxypyruvate + NADH + H+ (R01513, EC 1.1.1.95). Catalysed by D-3-phosphoglycerate dehydrogenase / 2-oxoglutarate reductase: serA-1 (BMI_I1706), serA-2 (BMI_II450).
L-Serine <=> Pyruvate. L-Serine <=> Pyruvate + Ammonia (R00220, EC 4.3.1.17, 4.3.1.19). Catalysed by L-serine dehydratase: sda (BMI_I1186); threonine dehydratase: BMI_I1056.
L-Serine <=> O-Phospho-L-serine. O-Phospho-L-serine + H2O <=> L-Serine + Orthophosphate (R00582, EC 3.1.3.3). Catalysed by phosphoserine phosphatase: serB (BMI_I1402).
O-Phospho-L-serine <=> 3-Phosphonooxypyruvate. O-Phospho-L-serine + 2-Oxoglutarate <=> 3-Phosphonooxypyruvate + L-Glutamate (R04173, EC 2.6.1.52). Catalysed by phosphoserine aminotransferase: serC (BMI_I1707).
L-Cystathionine <=> L-Homocysteine. L-Cystathionine + H2O <=> L-Homocysteine + Ammonia + Pyruvate (R01286, EC 4.4.1.13). Catalysed by cysteine-S-conjugate beta-lyase: metC (BMI_I737).
L-Homocysteine <=> L-Methionine. 5-Methyltetrahydrofolate + L-Homocysteine <=> Tetrahydrofolate + L-Methionine (R00946, EC 2.1.1.13). Catalysed by 5-methyltetrahydrofolate--homocysteine methyltransferase: metH (BMI_I191).
2-(2'-Methylthio)ethylmalic acid <=> 3-(2'-Methylthio)ethylmalic acid (R08620, EC 4.2.1.170). Catalysed by 3-isopropylmalate/(R)-2-methylmalate dehydratase large subunit: leuC.
2-Oxo-5-methylthiopentanoic acid <=> Homomethionine. 2-Oxo-5-methylthiopentanoic acid + L-Amino acid <=> Homomethionine + 2-Oxo acid (R08622, EC 2.6.1.-). Catalysed by branched-chain amino acid aminotransferase: BMI_II664.
D-Glycerate <=> 2-Phospho-D-glycerate. D-Glycerate + ATP <=> 2-Phospho-D-glycerate + ADP (R08572, EC 2.7.1.165). Catalysed by glycerate 2-kinase: BMI_I360.
2-Phospho-D-glycerate <=> Phosphoenolpyruvate. 2-Phospho-D-glycerate <=> Phosphoenolpyruvate + H2O (R00658, EC 4.2.1.11). Catalysed by enolase 1/2/3: eno (BMI_I1144).
2-Phospho-D-glycerate <=> 3-Phospho-D-glycerate (R01518, EC 5.4.2.11). Catalysed by 2,3-bisphosphoglycerate-dependent phosphoglycerate mutase: gpm (BMI_II1046).
Ammonia <=> L-Glutamine. L-Glutamine + H2O <=> L-Glutamate + Ammonia (R00256, EC 3.5.1.2, 6.3.5.5). Catalysed by glutaminase: BMI_II336; carbamoyl-phosphate synthase large subunit: carB; carbamoyl-phosphate synthase small subunit: carA; phosphoribosylformylglycinamidine synthase subunit PurQ / glutaminase: purQ (BMI_I839).
L-Proline <=> (S)-1-Pyrroline-5-carboxylate. L-Proline + NAD+ <=> (S)-1-Pyrroline-5-carboxylate + NADH + H+ (R01248, EC 1.5.1.2). Catalysed by pyrroline-5-carboxylate reductase: proC (BMI_II775).
L-Proline <=> (S)-1-Pyrroline-5-carboxylate. L-Proline + NADP+ <=> (S)-1-Pyrroline-5-carboxylate + NADPH + H+ (R01251, EC 1.5.1.2). Catalysed by pyrroline-5-carboxylate reductase: proC.
L-Proline <=> (S)-1-Pyrroline-5-carboxylate. L-Proline + Quinone <=> (S)-1-Pyrroline-5-carboxylate + Hydroquinone (R01253, EC 1.5.5.2). Catalysed by RHH-type transcriptional regulator, proline utilization regulon repressor / proline dehydrogenase / delta 1-pyrroline-5-carboxylate dehydrogenase: BMI_II715.
ATP + Glycerol <=> ADP + sn-Glycerol 3-phosphate (R00847, EC 2.7.1.30). Catalysed by glycerol kinase: glpK (BMI_II440).
Links D-Glyceraldehyde and D-Glycerate. D-Glyceraldehyde + NAD+ + H2O <=> D-Glycerate + NADH + H+ (R01752, EC 1.2.1.3). Catalysed by aldehyde dehydrogenase (NAD+): BMI_II1007, BMI_II669.
CDP-diacylglycerol <=> Phosphatidylserine. CDP-diacylglycerol + L-Serine <=> CMP + Phosphatidylserine (R01800, EC 2.7.8.8). Catalysed by CDP-diacylglycerol---serine O-phosphatidyltransferase: pssA (BMI_I447).
Phosphatidylserine <=> Phosphatidylethanolamine. Phosphatidylserine <=> Phosphatidylethanolamine + CO2 (R02055, EC 4.1.1.65). Catalysed by phosphatidylserine decarboxylase: BMI_I446.
Phosphatidate <=> CDP-diacylglycerol. CTP + Phosphatidate <=> Diphosphate + CDP-diacylglycerol (R01799, EC 2.7.7.41). Catalysed by phosphatidate cytidylyltransferase: cdsA (BMI_I1168).
CDP-diacylglycerol <=> Phosphatidylcholine. CDP-diacylglycerol + Choline <=> CMP + Phosphatidylcholine (R05794, EC 2.7.8.24). Catalysed by phosphatidylcholine synthase: pcs (BMI_II566).
Phosphatidate <=> 1-Acyl-sn-glycerol 3-phosphate. Phosphatidate + CoA <=> 1-Acyl-sn-glycerol 3-phosphate + Acyl-CoA (R02241, EC 2.3.1.51). Catalysed by 1-acyl-sn-glycerol-3-phosphate acyltransferase: BMI_I2018.
1,2-Diacyl-sn-glycerol <=> Phosphatidate. ATP + 1,2-Diacyl-sn-glycerol <=> ADP + Phosphatidate (R02240, EC 2.7.1.107). Catalysed by diacylglycerol kinase (ATP): dgkA (BMI_I1016).
Phosphatidylethanolamine <=> Phosphatidyl-N-methylethanolamine. S-Adenosyl-L-methionine + Phosphatidylethanolamine <=> S-Adenosyl-L-homocysteine + Phosphatidyl-N-methylethanolamine (R02056, EC 2.1.1.17). Catalysed by phosphatidylethanolamine/phosphatidyl-N-methylethanolamine N-methyltransferase: pmtA (BMI_I2149).
Phosphatidyl-N-methylethanolamine <=> Phosphatidyl-N-dimethylethanolamine. S-Adenosyl-L-methionine + Phosphatidyl-N-methylethanolamine <=> S-Adenosyl-L-homocysteine + Phosphatidyl-N-dimethylethanolamine (R03424, EC 2.1.1.71). Catalysed by phosphatidylethanolamine/phosphatidyl-N-methylethanolamine N-methyltransferase: pmtA.
Phosphatidyl-N-dimethylethanolamine <=> Phosphatidylcholine. S-Adenosyl-L-methionine + Phosphatidyl-N-dimethylethanolamine <=> S-Adenosyl-L-homocysteine + Phosphatidylcholine (R01320, EC 2.1.1.71). Catalysed by phosphatidylethanolamine/phosphatidyl-N-methylethanolamine N-methyltransferase: pmtA.
ADP <=> ATP. ATP + NDP <=> ADP + Nucleoside triphosphate (R00331, EC 2.7.4.6). Catalysed by nucleoside-diphosphate kinase: ndk (BMI_I689).
L-Glutamate 5-semialdehyde <=> L-Glutamyl 5-phosphate. L-Glutamate 5-semialdehyde + Orthophosphate + NADP+ <=> L-Glutamyl 5-phosphate + NADPH + H+ (R03313, EC 1.2.1.41). Catalysed by glutamate-5-semialdehyde dehydrogenase: proA (BMI_I1859).
N-Acetyl-L-glutamate 5-semialdehyde <=> N-Acetyl-L-glutamate 5-phosphate. N-Acetyl-L-glutamate 5-semialdehyde + Orthophosphate + NADP+ <=> N-Acetyl-L-glutamate 5-phosphate + NADPH + H+ (R03443, EC 1.2.1.38). Catalysed by N-acetyl-gamma-glutamyl-phosphate reductase: argC (BMI_I788).
L-Ornithine <=> Putrescine. L-Ornithine <=> Putrescine + CO2 (R00670, EC 4.1.1.17). Catalysed by ornithine decarboxylase: BMI_II100.
L-Ornithine <=> L-Proline. L-Ornithine <=> L-Proline + Ammonia (R00671, EC 4.3.1.12). Catalysed by ornithine cyclodeaminase: arcB (BMI_II893).
sn-Glycerol 3-phosphate <=> Glycerone phosphate. sn-Glycerol 3-phosphate + NAD+ <=> Glycerone phosphate + NADH + H+ (R00842, EC 1.1.1.94). Catalysed by glycerol-3-phosphate dehydrogenase (NAD(P)+): gpsA (BMI_I1910).
sn-Glycerol 3-phosphate <=> Glycerone phosphate. sn-Glycerol 3-phosphate + NADP+ <=> Glycerone phosphate + NADPH + H+ (R00844, EC 1.1.1.94). Catalysed by glycerol-3-phosphate dehydrogenase (NAD(P)+): gpsA.
sn-Glycerol 3-phosphate <=> Glycerone phosphate. sn-Glycerol 3-phosphate + FAD <=> Glycerone phosphate + FADH2 (R00848, EC 1.1.5.3). Catalysed by glycerol-3-phosphate dehydrogenase: glpD (BMI_I204).
sn-Glycerol 3-phosphate <=> 1-Acyl-sn-glycerol 3-phosphate. Acyl phosphate + sn-Glycerol 3-phosphate <=> 1-Acyl-sn-glycerol 3-phosphate + Orthophosphate (R12241, EC 2.3.1.275). Catalysed by acyl phosphate:glycerol-3-phosphate acyltransferase: BMI_II597.
D-Ribulose 5-phosphate <=> D-Xylulose 5-phosphate (R01529, EC 5.1.3.1). Catalysed by ribulose-phosphate 3-epimerase: rpe (BMI_I847).
2-Polyprenyl-6-methoxyphenol <=> 2-Polyprenyl-6-methoxy-1,4-benzoquinone. 2-Polyprenyl-6-methoxyphenol + Oxygen <=> 2-Polyprenyl-6-methoxy-1,4-benzoquinone + H2O (R08773, EC 1.14.13.-). Catalysed by 2-octaprenyl-6-methoxyphenol hydroxylase: BMI_I1920, ubiH.
2-Polyprenyl-6-methoxy-1,4-benzoquinone <=> 2-Polyprenyl-3-methyl-6-methoxy-1,4-benzoquinone. 2-Polyprenyl-6-methoxy-1,4-benzoquinone + S-Adenosyl-L-methionine <=> 2-Polyprenyl-3-methyl-6-methoxy-1,4-benzoquinone + S-Adenosyl-L-homocysteine (R08774). Catalysed by demethylmenaquinone methyltransferase / 2-methoxy-6-polyprenyl-1,4-benzoquinol methylase: ubiE.
D-Fructose 1,6-bisphosphate <=> Glycerone phosphate + D-Glyceraldehyde 3-phosphate (R01068, EC 4.1.2.13). Catalysed by fructose-bisphosphate aldolase, class II: fbaA (BMI_II865).
D-Glyceraldehyde 3-phosphate <=> Glycerone phosphate (R01015, EC 5.3.1.1). Catalysed by triosephosphate isomerase (TIM): tpiA-1 (BMI_I1150).
D-Glyceraldehyde 3-phosphate <=> 3-Phospho-D-glyceroyl phosphate. D-Glyceraldehyde 3-phosphate + Orthophosphate + NAD+ <=> 3-Phospho-D-glyceroyl phosphate + NADH + H+ (R01061, EC 1.2.1.12). Catalysed by glyceraldehyde 3-phosphate dehydrogenase (phosphorylating): gap (BMI_I1747).
D-Glyceraldehyde 3-phosphate + D-Fructose 6-phosphate <=> D-Erythrose 4-phosphate + D-Xylulose 5-phosphate. D-Fructose 6-phosphate + D-Glyceraldehyde 3-phosphate <=> D-Erythrose 4-phosphate + D-Xylulose 5-phosphate (R01067, EC 2.2.1.1). Catalysed by transketolase: tkt (BMI_I1746).
D-Glyceraldehyde 3-phosphate + Sedoheptulose 7-phosphate <=> D-Xylulose 5-phosphate + D-Ribose 5-phosphate. Sedoheptulose 7-phosphate + D-Glyceraldehyde 3-phosphate <=> D-Ribose 5-phosphate + D-Xylulose 5-phosphate (R01641, EC 2.2.1.1). Catalysed by transketolase: tkt.
D-Ribose 5-phosphate <=> 5-Phospho-alpha-D-ribose 1-diphosphate. ATP + D-Ribose 5-phosphate <=> AMP + 5-Phospho-alpha-D-ribose 1-diphosphate (R01049, EC 2.7.6.1). Catalysed by ribose-phosphate pyrophosphokinase: prsA (BMI_I1547).
D-Ribose 5-phosphate <=> D-Ribulose 5-phosphate (R01056, EC 5.3.1.6). Catalysed by ribose 5-phosphate isomerase A: rpiA (BMI_I1012).
D-Glyceraldehyde 3-phosphate + Sedoheptulose 7-phosphate <=> D-Erythrose 4-phosphate + D-Fructose 6-phosphate. Sedoheptulose 7-phosphate + D-Glyceraldehyde 3-phosphate <=> D-Erythrose 4-phosphate + D-Fructose 6-phosphate (R08575, EC 2.2.1.2). Catalysed by transaldolase: BMI_I1821.
D-Fructose 6-phosphate <=> D-Fructose 1,6-bisphosphate. D-Fructose 1,6-bisphosphate + H2O <=> D-Fructose 6-phosphate + Orthophosphate (R00762, EC 3.1.3.11). Catalysed by fructose-1,6-bisphosphatase I: fbp (BMI_II866); fructose-1,6-bisphosphatase II / sedoheptulose-1,7-bisphosphatase: glpX (BMI_I1284).
2-Oxoadipate <=> Glutaryl-CoA. 2-Oxoadipate + CoA + NAD+ <=> Glutaryl-CoA + CO2 + NADH + H+ (R01933, EC 1.2.1.-). Catalysed by dihydrolipoyl dehydrogenase: lpdA-1, lpdA-2, lpdA-3; 2-oxoglutarate dehydrogenase E2 component (dihydrolipoamide succinyltransferase): sucB.
Glutaryl-CoA <=> Crotonoyl-CoA. Glutaryl-CoA + Electron-transferring flavoprotein <=> Crotonoyl-CoA + Reduced electron-transferring flavoprotein + CO2 (R02488, EC 1.3.8.6). Catalysed by glutaryl-CoA dehydrogenase: BMI_I1097.
Indole <=> L-Tryptophan. L-Serine + Indole <=> L-Tryptophan + H2O (R00674, EC 4.2.1.20). Catalysed by tryptophan synthase alpha chain: trpA; tryptophan synthase beta chain: trpB.
L-Arginine <=> Urea + L-Ornithine. L-Arginine + H2O <=> L-Ornithine + Urea (R00551, EC 3.5.3.1). Catalysed by arginase: rocF (BMI_II894).
Agmatine <=> Putrescine. Agmatine + H2O <=> Putrescine + Urea (R01157, EC 3.5.3.11). Catalysed by agmatinase: BMI_I1979, BMI_I789.
Propanoyl-CoA <=> (S)-Methylmalonyl-CoA. ATP + Propanoyl-CoA + HCO3- <=> ADP + Orthophosphate + (S)-Methylmalonyl-CoA (R01859, EC 6.4.1.3). Catalysed by propionyl-CoA carboxylase alpha subunit: pccA (BMI_I1200).
Prephenate <=> 3-(4-Hydroxyphenyl)pyruvate. Prephenate + NAD+ <=> 3-(4-Hydroxyphenyl)pyruvate + CO2 + NADH + H+ (R01728, EC 1.3.1.12). Catalysed by cyclohexadieny/prephenate dehydrogenase: tyrC.
Isocitrate <=> Oxalosuccinate. Isocitrate + NADP+ <=> Oxalosuccinate + NADPH + H+ (R01899, EC 1.1.1.42). Catalysed by isocitrate dehydrogenase: BMI_I1210.
Oxalosuccinate <=> 2-Oxoglutarate. Oxalosuccinate <=> 2-Oxoglutarate + CO2 (R00268, EC 1.1.1.42). Catalysed by isocitrate dehydrogenase: BMI_I1210.
(S)-Malate <=> Fumarate. (S)-Malate <=> Fumarate + H2O (R01082, EC 4.2.1.2). Catalysed by fumarate hydratase, class I: fumB (BMI_I959); fumarate hydratase, class II: fumC (BMI_II189).
D-Glucose 1-phosphate <=> alpha-D-Glucose 6-phosphate (R00959, EC 5.4.2.2). Catalysed by phosphoglucomutase: pgm (BMI_I61).
alpha-D-Glucose 6-phosphate <=> beta-D-Glucose 6-phosphate (R02739, EC 5.3.1.9). Catalysed by glucose-6-phosphate isomerase: pgi (BMI_I291).
beta-D-Glucose 6-phosphate <=> D-Glucono-1,5-lactone 6-phosphate. beta-D-Glucose 6-phosphate + NADP+ <=> D-Glucono-1,5-lactone 6-phosphate + NADPH + H+ (R02736, EC 1.1.1.363, 1.1.1.49). Catalysed by glucose-6-phosphate 1-dehydrogenase: zwf (BMI_II771).
D-Glucono-1,5-lactone 6-phosphate <=> 6-Phospho-D-gluconate. D-Glucono-1,5-lactone 6-phosphate + H2O <=> 6-Phospho-D-gluconate (R02035, EC 3.1.1.31). Catalysed by 6-phosphogluconolactonase: pgl (BMI_II772).
6-Phospho-D-gluconate <=> D-Ribulose 5-phosphate. 6-Phospho-D-gluconate + NADP+ <=> D-Ribulose 5-phosphate + CO2 + NADPH + H+ (R01528, EC 1.1.1.44). Catalysed by 6-phosphogluconate dehydrogenase: gnd (BMI_II111).
6-Phospho-D-gluconate <=> D-Ribulose 5-phosphate. 6-Phospho-D-gluconate + NAD+ <=> D-Ribulose 5-phosphate + CO2 + NADH + H+ (R10221, EC 1.1.1.343). Catalysed by 6-phosphogluconate dehydrogenase: gnd.
beta-D-Glucose 6-phosphate <=> D-Glucono-1,5-lactone 6-phosphate. beta-D-Glucose 6-phosphate + NAD+ <=> D-Glucono-1,5-lactone 6-phosphate + NADH + H+ (R10907, EC 1.1.1.363). Catalysed by glucose-6-phosphate 1-dehydrogenase: zwf.
alpha-D-Glucose 6-phosphate <=> beta-D-Fructose 6-phosphate (R02740, EC 5.3.1.9). Catalysed by glucose-6-phosphate isomerase: pgi.
alpha-D-Glucose 6-phosphate <=> D-Fructose 6-phosphate (R13199, EC 5.3.1.9). Catalysed by glucose-6-phosphate isomerase: pgi.
D-Glucose 1-phosphate <=> D-Glucose 6-phosphate (R08639, EC 5.4.2.2). Catalysed by phosphoglucomutase: pgm.
D-Glucose 6-phosphate <=> D-Glucose. ATP + D-Glucose <=> ADP + D-Glucose 6-phosphate (R00299, EC 2.7.1.2). Catalysed by glucokinase: glk (BMI_II1043).
D-Glucose 6-phosphate <=> D-Fructose 6-phosphate (R00771, EC 5.3.1.9). Catalysed by glucose-6-phosphate isomerase: pgi.
1D-myo-Inositol 3-phosphate <=> myo-Inositol. 1D-myo-Inositol 3-phosphate + H2O <=> myo-Inositol + Orthophosphate (R01187, EC 3.1.3.25). Catalysed by myo-inositol-1(or 4)-monophosphatase: BMI_I1730, BMI_II209.
myo-Inositol <=> 2,4,6/3,5-Pentahydroxycyclohexanone. myo-Inositol + NAD+ <=> 2,4,6/3,5-Pentahydroxycyclohexanone + NADH + H+ (R01183, EC 1.1.1.18). Catalysed by myo-inositol 2-dehydrogenase / D-chiro-inositol 1-dehydrogenase: idhA (BMI_II705).
L-Homoserine <=> O-Succinyl-L-homoserine. Succinyl-CoA + L-Homoserine <=> CoA + O-Succinyl-L-homoserine (R01777, EC 2.3.1.46). Catalysed by homoserine O-succinyltransferase/O-acetyltransferase: metA (BMI_II482).
Succinate <=> Succinyl-CoA. ATP + Succinate + CoA <=> ADP + Orthophosphate + Succinyl-CoA (R00405, EC 6.2.1.5). Catalysed by succinyl-CoA synthetase alpha subunit: sucD (BMI_I1947); succinyl-CoA synthetase beta subunit: sucC (BMI_I1948).
Succinate <=> Fumarate. Quinone + Succinate <=> Hydroquinone + Fumarate (R02164, EC 1.3.5.1). Catalysed by succinate dehydrogenase flavoprotein subunit: sdhA (BMI_I1924); succinate dehydrogenase iron-sulfur subunit: sdhB (BMI_I1923); succinate dehydrogenase cytochrome b subunit: sdhC (BMI_I1926); succinate dehydrogenase membrane anchor subunit: sdhD (BMI_I1925).
Succinate <=> Succinyl-CoA. Succinyl-CoA + Acetate <=> Acetyl-CoA + Succinate (R10343, EC 2.8.3.18). Catalysed by succinyl-CoA:acetate CoA-transferase: BMI_I1063.
L-Threonine <=> Glycine. L-Threonine <=> Glycine + Acetaldehyde (R00751, EC 4.1.2.48). Catalysed by threonine aldolase: BMI_II54.
L-Threonine <=> 2-Oxobutanoate. L-Threonine <=> 2-Oxobutanoate + Ammonia (R00996, EC 4.3.1.19). Catalysed by threonine dehydratase: BMI_I1056.
Penicillin <=> 6-Aminopenicillanate. Penicillin + H2O <=> Carboxylate + 6-Aminopenicillanate (R02170, EC 3.5.1.11). Catalysed by penicillin G amidase: BMI_II1090.
Fe-coproporphyrin III <=> Coproporphyrin III. Fe-coproporphyrin III + 2 H+ <=> Coproporphyrin III + Fe2+ (R11329, EC 4.99.1.9). Catalysed by protoporphyrin/coproporphyrin ferrochelatase: hemH.
Aminofructose 6-phosphate <=> Iminoerythrose 4-phosphate. Aminofructose 6-phosphate + D-Ribose 5-phosphate <=> Iminoerythrose 4-phosphate + Sedoheptulose 7-phosphate (R06590, EC 2.2.1.1). Catalysed by transketolase: tkt.
AMP <=> ADP. ATP + AMP <=> 2 ADP (R00127, EC 2.7.4.3). Catalysed by adenylate kinase: adk (BMI_I1223), BMI_I722.
IMP <=> 1-(5'-Phosphoribosyl)-5-formamido-4-imidazolecarboxamide. IMP + H2O <=> 1-(5'-Phosphoribosyl)-5-formamido-4-imidazolecarboxamide (R01127, EC 3.5.4.10). Catalysed by phosphoribosylaminoimidazolecarboxamide formyltransferase / IMP cyclohydrolase: purH (BMI_I1832).
IMP <=> Xanthosine 5'-phosphate. IMP + NAD+ + H2O <=> Xanthosine 5'-phosphate + NADH + H+ (R01130, EC 1.1.1.205). Catalysed by IMP dehydrogenase: guaB (BMI_II347).
Xanthosine 5'-phosphate <=> Xanthine. Xanthosine 5'-phosphate + Diphosphate <=> Xanthine + 5-Phospho-alpha-D-ribose 1-diphosphate (R02142, EC 2.4.2.22, 2.4.2.8). Catalysed by hypoxanthine phosphoribosyltransferase: hpt (BMI_I2008); xanthine phosphoribosyltransferase: BMI_I1049.
Xanthosine 5'-phosphate <=> Xanthosine. Xanthosine 5'-phosphate + H2O <=> Xanthosine + Orthophosphate (R02719, EC 3.1.3.5). Catalysed by 5'/3'-nucleotidase: surE (BMI_I883).
L-Asparagine <=> L-Aspartate. L-Asparagine + H2O <=> L-Aspartate + Ammonia (R00485, EC 3.5.1.1). Catalysed by L-asparaginase: BMI_I1982, BMI_I1984.
Sulfate <=> Adenylyl sulfate. ATP + Sulfate <=> Diphosphate + Adenylyl sulfate (R00529, EC 2.7.7.4). Catalysed by bifunctional enzyme CysN/CysC: cysNC (BMI_I197); sulfate adenylyltransferase subunit 2: cysD (BMI_I196).
Ethanol <=> Acetaldehyde. Ethanol + NAD+ <=> Acetaldehyde + NADH + H+ (R00754, EC 1.1.1.1). Catalysed by alcohol dehydrogenase: BMI_I849, BMI_II727; S-(hydroxymethyl)glutathione dehydrogenase / alcohol dehydrogenase: BMI_I133; alcohol dehydrogenase, propanol-preferring: BMI_I1066, BMI_I207.
5-Phosphoribosylamine <=> 5-Phospho-alpha-D-ribose 1-diphosphate. 5-Phosphoribosylamine + Diphosphate + L-Glutamate <=> L-Glutamine + 5-Phospho-alpha-D-ribose 1-diphosphate + H2O (R01072, EC 2.4.2.14). Catalysed by amidophosphoribosyltransferase: purF (BMI_I449).
L-Leucine <=> 4-Methyl-2-oxopentanoate. L-Leucine + 2-Oxoglutarate <=> 4-Methyl-2-oxopentanoate + L-Glutamate (R01090, EC 2.6.1.42). Catalysed by branched-chain amino acid aminotransferase: BMI_II664.
Butanoyl-CoA <=> Crotonoyl-CoA. Butanoyl-CoA + FAD <=> FADH2 + Crotonoyl-CoA (R01175, EC 1.3.8.1, 1.3.8.7). Catalysed by butyryl-CoA dehydrogenase: BMI_II444; acyl-CoA dehydrogenase: BMI_II793.
alpha-D-Glucose <=> beta-D-Glucose (R01602, EC 5.1.3.3). Catalysed by aldose 1-epimerase: galM (BMI_I854).
beta-D-Glucose <=> beta-D-Glucose 6-phosphate. ATP + beta-D-Glucose <=> ADP + beta-D-Glucose 6-phosphate (R01600, EC 2.7.1.2). Catalysed by glucokinase: glk.
Apo-[acyl-carrier protein] <=> Acyl-carrier protein. CoA + Apo-[acyl-carrier protein] <=> Adenosine 3',5'-bisphosphate + Acyl-carrier protein (R01625, EC 2.7.8.7). Catalysed by holo-[acyl-carrier protein] synthase: acpS (BMI_I658); enterobactin synthetase component D / holo-[acyl-carrier protein] synthase: entD.
alpha-D-Glucose <=> alpha-D-Glucose 6-phosphate. ATP + alpha-D-Glucose <=> ADP + alpha-D-Glucose 6-phosphate (R01786, EC 2.7.1.2). Catalysed by glucokinase: glk.
(S)-3-Hydroxybutanoyl-CoA <=> Acetoacetyl-CoA. (S)-3-Hydroxybutanoyl-CoA + NAD+ <=> Acetoacetyl-CoA + NADH + H+ (R01975, EC 1.1.1.35). Catalysed by 3-hydroxyacyl-CoA dehydrogenase / enoyl-CoA hydratase / 3-hydroxybutyryl-CoA epimerase: fadB (BMI_II787).
N-Acetylornithine <=> N-Acetyl-L-glutamate 5-semialdehyde. N-Acetylornithine + 2-Oxoglutarate <=> N-Acetyl-L-glutamate 5-semialdehyde + L-Glutamate (R02283, EC 2.6.1.11). Catalysed by acetylornithine/N-succinyldiaminopimelate aminotransferase: argD (BMI_I307).
(S)-3-Hydroxybutanoyl-CoA <=> Crotonoyl-CoA. (S)-3-Hydroxybutanoyl-CoA <=> Crotonoyl-CoA + H2O (R03026, EC 4.2.1.150, 4.2.1.17). Catalysed by enoyl-CoA hydratase: BMI_I2205, BMI_II1088, BMI_II219; short-chain-enoyl-CoA hydratase: BMI_I2068; 3-hydroxyacyl-CoA dehydrogenase / enoyl-CoA hydratase / 3-hydroxybutyryl-CoA epimerase: fadB.
(S)-2-Methylbutanoyl-CoA <=> 2-Methylbut-2-enoyl-CoA. (S)-2-Methylbutanoyl-CoA + Acceptor <=> 2-Methylbut-2-enoyl-CoA + Reduced acceptor (R03172, EC 1.3.8.1, 1.3.8.7). Catalysed by butyryl-CoA dehydrogenase: BMI_II444; acyl-CoA dehydrogenase: BMI_II793.
Links (S)-2-Methylbutanoyl-CoA and CoA. (S)-2-Methylbutanoyl-CoA + Enzyme N6-(dihydrolipoyl)lysine <=> CoA + [Dihydrolipoyllysine-residue (2-methylpropanoyl)transferase] S-(2-methylbutanoyl)dihydrolipoyllysine (R03174, EC 2.3.1.168). Catalysed by 2-oxoisovalerate dehydrogenase E2 component (dihydrolipoyl transacylase): BMI_II520.
5-Phosphoribosylamine <=> 5'-Phosphoribosylglycinamide. ATP + 5-Phosphoribosylamine + Glycine <=> ADP + Orthophosphate + 5'-Phosphoribosylglycinamide (R04144, EC 6.3.4.13). Catalysed by phosphoribosylamine---glycine ligase: purD (BMI_I418).
5'-Phosphoribosylglycinamide <=> 5'-Phosphoribosyl-N-formylglycinamide. 10-Formyltetrahydrofolate + 5'-Phosphoribosylglycinamide <=> Tetrahydrofolate + 5'-Phosphoribosyl-N-formylglycinamide (R04325, EC 2.1.2.2). Catalysed by phosphoribosylglycinamide formyltransferase 1: purN (BMI_I704).
5'-Phosphoribosyl-N-formylglycinamide <=> 2-(Formamido)-N1-(5'-phosphoribosyl)acetamidine. ATP + 5'-Phosphoribosyl-N-formylglycinamide + L-Glutamine + H2O <=> ADP + Orthophosphate + 2-(Formamido)-N1-(5'-phosphoribosyl)acetamidine + L-Glutamate (R04463, EC 6.3.5.3). Catalysed by phosphoribosylformylglycinamidine synthase subunit PurS: purS (BMI_I840); phosphoribosylformylglycinamidine synthase subunit PurQ / glutaminase: purQ; phosphoribosylformylglycinamidine synthase subunit PurL: purL (BMI_I836).
2-(Formamido)-N1-(5'-phosphoribosyl)acetamidine <=> Aminoimidazole ribotide. ATP + 2-(Formamido)-N1-(5'-phosphoribosyl)acetamidine <=> ADP + Orthophosphate + Aminoimidazole ribotide (R04208, EC 6.3.3.1). Catalysed by phosphoribosylformylglycinamidine cyclo-ligase: purM (BMI_I705).
Aminoimidazole ribotide <=> 5-Carboxyamino-1-(5-phospho-D-ribosyl)imidazole. ATP + Aminoimidazole ribotide + HCO3- <=> ADP + Orthophosphate + 5-Carboxyamino-1-(5-phospho-D-ribosyl)imidazole (R07404, EC 6.3.4.18). Catalysed by 5-(carboxyamino)imidazole ribonucleotide synthase: purK (BMI_I1764).
5-Carboxyamino-1-(5-phospho-D-ribosyl)imidazole <=> 1-(5-Phospho-D-ribosyl)-5-amino-4-imidazolecarboxylate (R07405, EC 5.4.99.18). Catalysed by 5-(carboxyamino)imidazole ribonucleotide mutase: purE (BMI_I1763).
1-(5-Phospho-D-ribosyl)-5-amino-4-imidazolecarboxylate <=> 1-(5'-Phosphoribosyl)-5-amino-4-(N-succinocarboxamide)-imidazole. ATP + 1-(5-Phospho-D-ribosyl)-5-amino-4-imidazolecarboxylate + L-Aspartate <=> ADP + Orthophosphate + 1-(5'-Phosphoribosyl)-5-amino-4-(N-succinocarboxamide)-imidazole (R04591, EC 6.3.2.6). Catalysed by phosphoribosylaminoimidazole-succinocarboxamide synthase: purC (BMI_I841).
1-(5'-Phosphoribosyl)-5-amino-4-(N-succinocarboxamide)-imidazole <=> 1-(5'-Phosphoribosyl)-5-amino-4-imidazolecarboxamide. 1-(5'-Phosphoribosyl)-5-amino-4-(N-succinocarboxamide)-imidazole <=> Fumarate + 1-(5'-Phosphoribosyl)-5-amino-4-imidazolecarboxamide (R04559, EC 4.3.2.2). Catalysed by adenylosuccinate lyase: purB (BMI_I846).
1-(5'-Phosphoribosyl)-5-amino-4-imidazolecarboxamide <=> 1-(5'-Phosphoribosyl)-5-formamido-4-imidazolecarboxamide. 10-Formyltetrahydrofolate + 1-(5'-Phosphoribosyl)-5-amino-4-imidazolecarboxamide <=> Tetrahydrofolate + 1-(5'-Phosphoribosyl)-5-formamido-4-imidazolecarboxamide (R04560, EC 2.1.2.3). Catalysed by phosphoribosylaminoimidazolecarboxamide formyltransferase / IMP cyclohydrolase: purH.
(2S,3S)-3-Hydroxy-2-methylbutanoyl-CoA <=> 2-Methylacetoacetyl-CoA. (2S,3S)-3-Hydroxy-2-methylbutanoyl-CoA + NAD+ <=> 2-Methylacetoacetyl-CoA + NADH + H+ (R04203, EC 1.1.1.35). Catalysed by 3-hydroxyacyl-CoA dehydrogenase / enoyl-CoA hydratase / 3-hydroxybutyryl-CoA epimerase: fadB.
(2S,3S)-3-Hydroxy-2-methylbutanoyl-CoA <=> 2-Methylbut-2-enoyl-CoA. (2S,3S)-3-Hydroxy-2-methylbutanoyl-CoA <=> 2-Methylbut-2-enoyl-CoA + H2O (R04204, EC 4.2.1.17). Catalysed by enoyl-CoA hydratase: BMI_I2205, BMI_II1088, BMI_II219; 3-hydroxyacyl-CoA dehydrogenase / enoyl-CoA hydratase / 3-hydroxybutyryl-CoA epimerase: fadB.
2-Octaprenyl-6-methoxy-1,4-benzoquinone <=> 2-Octaprenyl-3-methyl-6-methoxy-1,4-benzoquinone. 2-Octaprenyl-6-methoxy-1,4-benzoquinone + S-Adenosyl-L-methionine <=> 2-Octaprenyl-3-methyl-6-methoxy-1,4-benzoquinone + S-Adenosyl-L-homocysteine (R04990). Catalysed by demethylmenaquinone methyltransferase / 2-methoxy-6-polyprenyl-1,4-benzoquinol methylase: ubiE.
2-Octaprenyl-3-methyl-5-hydroxy-6-methoxy-1,4-benzoquinone <=> Ubiquinone-8. 2-Octaprenyl-3-methyl-5-hydroxy-6-methoxy-1,4-benzoquinone + S-Adenosyl-L-methionine <=> Ubiquinone-8 + S-Adenosyl-L-homocysteine (R05614, EC 2.1.1.64). Catalysed by 2-polyprenyl-6-hydroxyphenyl methylase / 3-demethylubiquinone-9 3-methyltransferase: ubiG.
UDP-glucose <=> D-Glucose 1-phosphate. UTP + D-Glucose 1-phosphate <=> Diphosphate + UDP-glucose (R00289, EC 2.7.7.9). Catalysed by UTP--glucose-1-phosphate uridylyltransferase: galU (BMI_II73).
D-Fructose <=> D-Fructose 6-phosphate. ATP + D-Fructose <=> ADP + D-Fructose 6-phosphate (R00760, EC 2.7.1.4). Catalysed by fructokinase: cscK (BMI_I118).
(S)-3-Methyl-2-oxopentanoic acid + Enzyme N6-(lipoyl)lysine <=> [Dihydrolipoyllysine-residue (2-methylpropanoyl)transferase] S-(2-methylbutanoyl)dihydrolipoyllysine + CO2 (R04225, EC 1.2.4.4). Catalysed by 2-oxoisovalerate dehydrogenase E1 component subunit alpha: BMI_II518; 2-oxoisovalerate dehydrogenase E1 component subunit beta: BMI_II519; 2-oxoisovalerate dehydrogenase E1 component: BMI_II1086, BMI_II32.
Prephytoene diphosphate <=> all-trans-Phytoene + Diphosphate (R07270, EC 2.5.1.32). Catalysed by 15-cis-phytoene synthase: BMI_I891.
Enzyme N6-(dihydrolipoyl)lysine + NAD+ <=> Enzyme N6-(lipoyl)lysine + NADH + H+ (R07618, EC 1.8.1.4). Catalysed by dihydrolipoyl dehydrogenase: lpdA-1, lpdA-2, lpdA-3.

## Other genes on the map
BMI_II80: homospermidine synthase [K00808; EC 2.5.1.44]
ppdK (BMI_I502): pyruvate phosphate dikinase [K01006; EC 2.7.9.1]
plsX (BMI_I773): fatty acid/phospholipid synthesis protein [K03621; EC 2.3.1.274]
BMI_II285: hypothetical protein [K24843]

The pathway described above: Biosynthesis of secondary metabolites - Brucella microti
KEGG pathway bmr01110

## Modules complete in this genome
Valine/isoleucine biosynthesis, pyruvate => valine / 2-oxobutanoate => isoleucine (M00019)
Cysteine biosynthesis, serine => cysteine (M00021)
Shikimate pathway, phosphoenolpyruvate + erythrose-4P => chorismate (M00022)
Tryptophan biosynthesis, chorismate => tryptophan (M00023)
Histidine biosynthesis, PRPP => histidine (M00026)
Glyoxylate cycle (M00012)
Threonine biosynthesis, aspartate => homoserine => threonine (M00018)
Leucine biosynthesis, 2-oxoisovalerate => 2-oxoisocaproate (M00432)

## Related pathways
Glycolysis / Gluconeogenesis; Citrate cycle (TCA cycle); Pentose phosphate pathway; Ascorbate and aldarate metabolism; Ubiquinone and other terpenoid-quinone biosynthesis; Arginine biosynthesis; Purine metabolism; Alanine, aspartate and glutamate metabolism; Glycine, serine and threonine metabolism; Monobactam biosynthesis; Cysteine and methionine metabolism; Valine, leucine and isoleucine degradation; Valine, leucine and isoleucine biosynthesis; Lysine biosynthesis; Carbapenem biosynthesis; Histidine metabolism; Tryptophan metabolism; Phenylalanine, tyrosine and tryptophan biosynthesis; Novobiocin biosynthesis; Phosphonate and phosphinate metabolism; Cyanoamino acid metabolism; Starch and sucrose metabolism; Streptomycin biosynthesis; Polyketide sugar unit biosynthesis; Glycerophospholipid metabolism; Glyoxylate and dicarboxylate metabolism; Butanoate metabolism; Riboflavin metabolism; Pantothenate and CoA biosynthesis; Porphyrin metabolism; Terpenoid backbone biosynthesis; Carotenoid biosynthesis; Biosynthesis of various plant secondary metabolites; Biosynthesis of siderophore group nonribosomal peptides
